Peptostreptococcaceae_MAG_01__testmultiplegenomes_RAST_fbamodel_SEED_model (TheMEMOLab/SalmonMicrobialGenomeAtlas_SMGA): Glycolysis / Gluconeogenesis
Organism: an organism or community that the file does not name
8 reactions and 8 genes.
The model file names no subsystems; reactions are grouped by the subsystem or pathway that their identifiers have in BiGG, VMH, KEGG or MetaCyc, so a group may be only a fragment of its pathway.

reaction | equation | compartment | EC | gene rule | PMID
ATP pyruvate 2 O phosphotransferase | ADP + Phosphoenolpyruvate + H+ -> ATP + Pyruvate | cytosol_0 | 2.7.1.40 | Peptostreptococcaceae_MAG_01__testmultiplegenomes.RAST.CDS.2050 or Peptostreptococcaceae_MAG_01__testmultiplegenomes.RAST.CDS.815 | -
(S)-Lactate:NAD+ oxidoreductase | NAD + L-Lactate <-> NADH + Pyruvate + H+ | cytosol_0 | 1.1.1.27 | Peptostreptococcaceae_MAG_01__testmultiplegenomes.RAST.CDS.253 | -
pyruvate thiamin diphosphate acetaldehydetransferase decarboxylating | Pyruvate + TPP + H+ -> CO2 + 2-Hydroxyethyl-ThPP | cytosol_0 | 1.2.4.1, 2.2.1.6, 4.1.1.1 | Peptostreptococcaceae_MAG_01__testmultiplegenomes.RAST.CDS.1101 | -
pyruvate:ferredoxin 2-oxidoreductase (CoA-acetylating) | CoA + Pyruvate + 2 Oxidizedferredoxin -> CO2 + H+ + 2 Reducedferredoxin + Acetyl-CoA | cytosol_0 | 1.2.7.-, 1.2.7.1 | unknown gene | -
Acetaldehyde:NAD+ oxidoreductase | H2O + NAD + Acetaldehyde -> NADH + Acetate + 2 H+ | cytosol_0 | 1.2.1.3, 1.2.1.5 | Peptostreptococcaceae_MAG_01__testmultiplegenomes.RAST.CDS.2237 | -
D glyceraldehyde 3 phosphate aldose ketose isomerase | Glyceraldehyde3-phosphate <-> Glycerone-phosphate | cytosol_0 | 5.3.1.1 | Peptostreptococcaceae_MAG_01__testmultiplegenomes.RAST.CDS.388 | -
2-Phospho-D-glycerate 2,3-phosphomutase | 2-Phospho-D-glycerate <-> 3-Phosphoglycerate | cytosol_0 | 5.4.2.1, 5.4.2.11, 5.4.2.12 | Peptostreptococcaceae_MAG_01__testmultiplegenomes.RAST.CDS.387 | -
Acetaldehyde:NADP+ oxidoreductase | H2O + NADP + Acetaldehyde -> NADPH + Acetate + 2 H+ | cytosol_0 | 1.2.1.3, 1.2.1.4, 1.2.1.5 | Peptostreptococcaceae_MAG_01__testmultiplegenomes.RAST.CDS.686 | -

Genes: Peptostreptococcaceae_MAG_01__testmultiplegenomes.RAST.CDS.2050, Peptostreptococcaceae_MAG_01__testmultiplegenomes.RAST.CDS.815, Peptostreptococcaceae_MAG_01__testmultiplegenomes.RAST.CDS.2237, Peptostreptococcaceae_MAG_01__testmultiplegenomes.RAST.CDS.253, Peptostreptococcaceae_MAG_01__testmultiplegenomes.RAST.CDS.388, Peptostreptococcaceae_MAG_01__testmultiplegenomes.RAST.CDS.387, Peptostreptococcaceae_MAG_01__testmultiplegenomes.RAST.CDS.1101, Peptostreptococcaceae_MAG_01__testmultiplegenomes.RAST.CDS.686